The Consensus Genome-Scale Metabolic Model of Yeast (hongzhonglu/digital_cell_course): Terpenoid backbone biosynthesis
Organism: Saccharomyces cerevisiae S288C
14 reactions and 10 genes.

- acetoacetyl-CoA + acetyl-CoA + H2O -> 3-hydroxy-3-methylglutaryl-CoA + coenzyme A + H+ in the cytoplasm. hydroxymethylglutaryl CoA synthase (EC 2.3.3.10), encoded by ERG13 [YML126C]. alternative MetaNetX ID MNXR100660 (PR #220)
- 3-hydroxy-3-methylglutaryl-CoA + 2 H+ + 2 NADPH -> (R)-mevalonate + coenzyme A + 2 NADP(+) in the cytoplasm. hydroxymethylglutaryl CoA reductase (EC 1.1.1.34), encoded by HMG2 [YLR450W] or HMG1 [YML075C]. alternative MetaNetX ID MNXR100659 (PR #220)
- (R)-mevalonate + ATP -> (R)-5-phosphomevalonic acid + ADP + H+ in the cytoplasm. mevalonate kinase (atp) (EC 2.7.1.36), encoded by ERG12 [YMR208W].
- (R)-5-phosphomevalonic acid + ATP -> (R)-5-diphosphomevalonic acid + ADP in the cytoplasm. phosphomevalonate kinase (EC 2.7.4.2), encoded by ERG8 [YMR220W].
- (R)-5-diphosphomevalonic acid + ATP -> ADP + carbon dioxide + isopentenyl diphosphate + phosphate in the cytoplasm. mevalonate pyrophoshate decarboxylase (EC 4.1.1.33), encoded by MVD1 [YNR043W].
- isopentenyl diphosphate + prenyl diphosphate(3-) -> diphosphate + geranyl diphosphate in the cytoplasm. dimethylallyltranstransferase (EC 2.5.1.1, 2.5.1.10), encoded by ERG20 [YJL167W].
- geranyl diphosphate + isopentenyl diphosphate -> farnesyl diphosphate + diphosphate in the cytoplasm. geranyltranstransferase (EC 2.5.1.1, 2.5.1.10), encoded by ERG20 [YJL167W].
- isopentenyl diphosphate <-> prenyl diphosphate(3-) in the cytoplasm. isopentenyl-diphosphate D-isomerase (EC 5.3.3.2), encoded by IDI1 [YPL117C].
- (R)-mevalonate + CTP -> (R)-5-phosphomevalonic acid + CDP + H+ in the cytoplasm. mevalonate kinase (ctp) (EC 2.7.1.36), encoded by ERG12 [YMR208W].
- (R)-mevalonate + GTP -> (R)-5-phosphomevalonic acid + GDP + H+ in the cytoplasm. mevalonate kinase (gtp) (EC 2.7.1.36), encoded by ERG12 [YMR208W].
- (R)-mevalonate + UTP -> (R)-5-phosphomevalonic acid + H+ + UDP in the cytoplasm. mevalonate kinase (UTP) (EC 2.7.1.36), encoded by ERG12 [YMR208W].
- acetoacetyl-CoA + acetyl-CoA + H2O -> 3-hydroxy-3-methylglutaryl-CoA + coenzyme A + H+ in the mitochondrion. hydroxymethylglutaryl CoA synthase (EC 2.3.3.10), encoded by ERG13 [YML126C].
- isopentenyl diphosphate + pentaprenyl diphosphate -> diphosphate + hexaprenyl diphosphate in the mitochondrion. trans-pentaprenyltranstransferase (EC 2.5.1.-), encoded by COQ1 [YBR003W]. PMID 2198286.
- S-adenosyl-L-methionine + Protein C-terminal S-farnesyl-L-cysteine <-> S-adenosyl-L-homocysteine + Protein C-terminal S-farnesyl-L-cysteine methyl ester in the cytoplasm. S-Adenosyl-L-methionine:protein-C-terminal-S-farnesyl-L-cysteine O-methyltransferase (EC 2.1.1.100), encoded by STE14 [YDR410C]. added after new annotation (PR #142)